Pathway: Lysine biosynthesis - Bibersteinia trehalosi USDA-ARS-USMARC-188
KEGG pathway btre00300
Organism: Bibersteinia trehalosi USDA-ARS-USMARC-188 (Prokaryotes > Bacteria > other Gammaproteobacteria > Bibersteinia)
Projected from a reference pathway through KEGG orthologs, so not all of it need apply to this organism.
Class: Metabolism > Amino acid metabolism

Lysine biosynthesis, succinyl-DAP pathway, aspartate => lysine (module M00016, complete in this genome):
Step 1: L-Aspartate => 4-Phospho-L-aspartate. ATP + L-Aspartate <=> ADP + 4-Phospho-L-aspartate (R00480, EC 2.7.2.4). Catalysed by aspartate kinase: F542_11070; bifunctional aspartokinase / homoserine dehydrogenase 1: F542_6870.
Step 2: 4-Phospho-L-aspartate => L-Aspartate 4-semialdehyde. L-Aspartate 4-semialdehyde + Orthophosphate + NADP+ <=> 4-Phospho-L-aspartate + NADPH + H+ (R02291, EC 1.2.1.11). Catalysed by aspartate-semialdehyde dehydrogenase: F542_3110.
Step 3: L-Aspartate 4-semialdehyde => (2S,4S)-4-Hydroxy-2,3,4,5-tetrahydrodipicolinate. L-Aspartate 4-semialdehyde + Pyruvate <=> (2S,4S)-4-Hydroxy-2,3,4,5-tetrahydrodipicolinate + H2O (R10147, EC 4.3.3.7). Catalysed by 4-hydroxy-tetrahydrodipicolinate synthase: F542_11880.
Step 4: (2S,4S)-4-Hydroxy-2,3,4,5-tetrahydrodipicolinate => 2,3,4,5-Tetrahydrodipicolinate. 2,3,4,5-Tetrahydrodipicolinate + NAD+ + H2O <=> (2S,4S)-4-Hydroxy-2,3,4,5-tetrahydrodipicolinate + NADH + H+ (R04198, EC 1.17.1.8). Catalysed by 4-hydroxy-tetrahydrodipicolinate reductase: F542_9440. Alternatively: 2,3,4,5-Tetrahydrodipicolinate + NADP+ + H2O <=> (2S,4S)-4-Hydroxy-2,3,4,5-tetrahydrodipicolinate + NADPH + H+ (R04199, EC 1.17.1.8). Catalysed by 4-hydroxy-tetrahydrodipicolinate reductase: F542_9440.
Step 5: 2,3,4,5-Tetrahydrodipicolinate => N-Succinyl-2-L-amino-6-oxoheptanedioate. Succinyl-CoA + 2,3,4,5-Tetrahydrodipicolinate + H2O <=> CoA + N-Succinyl-2-L-amino-6-oxoheptanedioate (R04365, EC 2.3.1.117). Catalysed by 2,3,4,5-tetrahydropyridine-2,6-dicarboxylate N-succinyltransferase: F542_17600.
Step 6: N-Succinyl-2-L-amino-6-oxoheptanedioate <=> N-Succinyl-LL-2,6-diaminoheptanedioate. N-Succinyl-LL-2,6-diaminoheptanedioate + 2-Oxoglutarate <=> N-Succinyl-2-L-amino-6-oxoheptanedioate + L-Glutamate (R04475, EC 2.6.1.17). Catalysed by acetylornithine/N-succinyldiaminopimelate aminotransferase: F542_15120.
Step 7: N-Succinyl-LL-2,6-diaminoheptanedioate => LL-2,6-Diaminoheptanedioate. N-Succinyl-LL-2,6-diaminoheptanedioate + H2O <=> Succinate + LL-2,6-Diaminoheptanedioate (R02734, EC 3.5.1.18). Catalysed by succinyl-diaminopimelate desuccinylase: F542_2140.
Step 8: LL-2,6-Diaminoheptanedioate <=> meso-2,6-Diaminoheptanedioate (R02735, EC 5.1.1.7). Catalysed by diaminopimelate epimerase: F542_20340.
Step 9: meso-2,6-Diaminoheptanedioate => L-Lysine. meso-2,6-Diaminoheptanedioate <=> L-Lysine + CO2 (R00451, EC 4.1.1.20). Catalysed by diaminopimelate decarboxylase: F542_460.

Further reactions:
  meso-2,6-Diaminoheptanedioate => UDP-N-acetylmuramoyl-L-alanyl-gamma-D-glutamyl-meso-2,6-diaminopimelate. ATP + UDP-N-acetylmuramoyl-L-alanyl-D-glutamate + meso-2,6-Diaminoheptanedioate <=> ADP + Orthophosphate + UDP-N-acetylmuramoyl-L-alanyl-gamma-D-glutamyl-meso-2,6-diaminopimelate (R02788, EC 6.3.2.13). Catalysed by UDP-N-acetylmuramoyl-L-alanyl-D-glutamate--2,6-diaminopimelate ligase: F542_16570.
  UDP-N-acetylmuramoyl-L-alanyl-gamma-D-glutamyl-meso-2,6-diaminopimelate => UDP-N-acetylmuramoyl-L-alanyl-D-glutamyl-6-carboxy-L-lysyl-D-alanyl-D-alanine. ATP + UDP-N-acetylmuramoyl-L-alanyl-gamma-D-glutamyl-meso-2,6-diaminopimelate + D-Alanyl-D-alanine <=> ADP + Orthophosphate + UDP-N-acetylmuramoyl-L-alanyl-D-glutamyl-6-carboxy-L-lysyl-D-alanyl-D-alanine (R04617, EC 6.3.2.10). Catalysed by UDP-N-acetylmuramoyl-tripeptide--D-alanyl-D-alanine ligase: F542_16560.
  L-Homoserine <=> L-Aspartate 4-semialdehyde. L-Homoserine + NAD+ <=> L-Aspartate 4-semialdehyde + NADH + H+ (R01773, EC 1.1.1.3). Catalysed by bifunctional aspartokinase / homoserine dehydrogenase 1: F542_6870.
  L-Homoserine <=> L-Aspartate 4-semialdehyde. L-Homoserine + NADP+ <=> L-Aspartate 4-semialdehyde + NADPH + H+ (R01775, EC 1.1.1.3). Catalysed by bifunctional aspartokinase / homoserine dehydrogenase 1: F542_6870.

Compounds on the reference map, across all species:
Acetyl-CoA; 2-Oxoglutarate; L-Lysine; L-Aspartate; L-Homoserine; 2-Oxoadipate; L-Aspartate 4-semialdehyde; N6-(L-1,3-Dicarboxypropyl)-L-lysine; LL-2,6-Diaminoheptanedioate; meso-2,6-Diaminoheptanedioate; L-2-Aminoadipate; (R)-2-Hydroxybutane-1,2,4-tricarboxylate; 4-Phospho-L-aspartate; L-2-Amino-6-oxoheptanedioate; 2,3,4,5-Tetrahydrodipicolinate; (Z)-But-1-ene-1,2,4-tricarboxylate; L-2-Aminoadipate 6-semialdehyde; N6-Acetyl-LL-2,6-diaminoheptanedioate; N-Succinyl-LL-2,6-diaminoheptanedioate; N-Succinyl-2-L-amino-6-oxoheptanedioate; UDP-N-acetylmuramoyl-L-alanyl-gamma-D-glutamyl-meso-2,6-diaminopimelate; UDP-N-acetylmuramoyl-L-alanyl-D-glutamyl-6-carboxy-L-lysyl-D-alanyl-D-alanine; alpha-Aminoadipoyl-S-acyl enzyme; N-Acetyl-L-2-amino-6-oxopimelate; L-2-Aminoadipate adenylate; Homoisocitrate; L-Pyrrolysine; LysW-gamma-L-alpha-aminoadipate; LysW-gamma-L-alpha-aminoadipyl 6-phosphate; LysW-gamma-L-alpha-aminoadipate 6-semialdehyde; LysW-gamma-L-lysine; (2S,4S)-4-Hydroxy-2,3,4,5-tetrahydrodipicolinate; (2R,3R)-3-Methylornithine; (2R,3R)-3-Methylornithinyl-N6-lysine; (2R,3R)-3-Methylglutamyl-5-semialdehyde-N6-lysine

Modules complete in this genome:
  Lysine biosynthesis, succinyl-DAP pathway, aspartate => lysine (M00016)

Related pathways:
  Glycolysis / Gluconeogenesis; Citrate cycle (TCA cycle); Alanine, aspartate and glutamate metabolism; Glycine, serine and threonine metabolism; Lysine degradation; Peptidoglycan biosynthesis; Pyruvate metabolism
